starch biosynthesis in [Ruminococcus] lactaris ATCC 29176
Subsystem of Generated by homology with MetaCyc database (JunGeng/Microbiota-D3), a genome-scale metabolic model of [Ruminococcus] lactaris ATCC 29176. It holds 3 reactions and 5 genes.

1. ADP-glucose pyrophosphorylase;glucose 1-phosphate adenylyltransferase;glucose-1-phosphate adenylyltransferase, EC 2.7.7.27
   ATP + alpha-D-glucopyranose 1-phosphate + H+ -> ADP-alpha-D-glucose + diphosphate  (system)
   Genes: glgD [WP_005609000.1] or NQ541_RS10770 [WP_005609001.1] or NQ541_RS11840 [WP_005610651.1]

2. phosphoglucomutase;alpha-phosphoglucomutase, EC 5.4.2.2
   alpha-D-glucopyranose 1-phosphate <-> D-glucose-6-phosphate  (system)
   Genes: NQ541_RS11040 [WP_005609087.1]

3. phosphohexose isomerase;phosphoglucose isomerase;glucose-6-phosphate isomerase;Glucose-6-phosphate isomerase;glucose 6-phosphate isomerase, EC 5.3.1.9
   D-glucose-6-phosphate <-> beta-D-fructofuranose 6-phosphate  (system)
   Genes: NQ541_RS00355 [WP_005608587.1]

Genes: glgD, NQ541_RS10770, NQ541_RS11840, NQ541_RS11040, NQ541_RS00355